Nitrogen metabolism in Escherichia coli O103H25 str CVM9340
Subsystem of AGORA2 Escherichia coli O103H25 str CVM9340, a genome-scale metabolic model of Escherichia coli O103H25 str CVM9340, version 2.01. It holds 4 reactions and 4 genes.

reaction | equation | compartment | EC | gene rule | PMID
HAMNOR: NADH:hydroxylamine oxidoreductase | H2O + NAD+ + Ammonium ⇌ 2 H+ + Hydroxylamine + NADH | cytosol | - | BD78_RS12200 or WP_000458832.1 | -
NODOx: nitric oxide dioxygenase | NADH + 2 Nitric oxide + 2 O2 → H+ + NAD+ + 2 Nitrate | cytosol | 1.14.12.17 | 1165940.3.2856_88.peg | -
NODOy: nitric oxide dioxygenase | NADPH + 2 Nitric oxide + 2 O2 → H+ + NADP+ + 2 Nitrate | cytosol | 1.14.12.17 | 1165940.3.2856_88.peg | -
UGLYCH: Ureidoglycolate hydrolase | H2O + 2 H+ + (-)-Ureidoglycolate → CO2 + glyoxylate + 2 Ammonium | cytosol | 3.5.3.19 | BD78_RS00025 | -